One subsystem of Mada106 (Talon-Jost/SynCom), a genome-scale metabolic model of an organism or community that the file does not name: 3 reactions and 1 gene.

reaction | equation | compartment | EC | gene rule | PMID
Acetate:CoA ligase (AMP-forming) | ATP + CoA + Acetate -> PPi + H+ + AMP + Acetyl-CoA | cytosol | 6.2.1.1 | gnl_DSMZ_unitig_0_quiver_consensus_2694344_2696239 | -
ATP:acetate adenylyltransferase | ATP + Acetate -> PPi + Acetyl adenylate | cytosol | 6.2.1.1 | gnl_DSMZ_unitig_0_quiver_consensus_2694344_2696239 | -
acetyl adenylate:CoA acetyltransferase | CoA + Acetyl adenylate -> H+ + AMP + Acetyl-CoA | cytosol | 6.2.1.1 | gnl_DSMZ_unitig_0_quiver_consensus_2694344_2696239 | -

Subsystem: lupulone and humulone biosynthesis